Alternate Carbon and Nitrogen source, Amines and Polyamines Metabolism in an organism or community that the file does not name
Subsystem of SRR9275015.asm1 (Gibbons-Lab/2021_microbiome_course_data), a genome-scale metabolic model of an organism or community that the file does not name. It holds 9 reactions and 1 gene.
The model file names no subsystems; reactions are grouped by the subsystem or pathway that their identifiers have in BiGG, VMH, KEGG or MetaCyc, so a group may be only a fragment of its pathway.

1. Creatinase
   Creatine cytosol + H2O => Sarcosine + Urea  (cytosol)

2. Sarcosine oxidase  tetrahydrofolate dependent
   O2 + Sarcosine + 5,6,7,8-Tetrahydrofolate => Glycine + Hydrogen peroxide + 5,10-Methylenetetrahydrofolate  (cytosol)

3. Carnitine 3 dehydrogenase
   L-Carnitine + Nicotinamide adenine dinucleotide => 3 dehydrocarnitine + H+ + Nicotinamide adenine dinucleotide - reduced  (cytosol)

4. 3 oxoacid CoA transferase  Succinyl CoA dehydrocarnitine
   3 dehydrocarnitine + Succinyl-CoA => 3 dehydrocarnitine coenzyme A + Succinate  (cytosol)

5. Glycine betaine CoA C acetyltransferase
   Coenzyme A + 3 dehydrocarnitine coenzyme A <=> Acetyl-CoA + Glycine betaine coenzyme A  (cytosol)

6. Glycine betaine CoA thioesterase
   Glycine betaine coenzyme A + H2O => Coenzyme A + Glycine betaine + H+  (cytosol)

7. Creatinine iminohydrolase
   Creatinine + H2O + H+ => N Methylhydantoin + Ammonium  (cytosol)
   Genes: k141_62_118

8. N methylhydantoinase  ATP hydrolysing
   ATP + 2 H2O + N Methylhydantoin => N Carbamoylsarcosine + ADP + 2 H+ + Phosphate  (cytosol)

9. N carbamoylsarcosine amidohydrolase
   N Carbamoylsarcosine + H2O + 2 H+ => CO2 + Ammonium + Sarcosine  (cytosol)